ecMouseGEM_batch (ecModels, model): Exchange/demand reactions (part 3 of 3)
Organism: an organism that the file does not name
3296 reactions.

reaction | equation | compartment | EC | gene rule | PMID
Boundary reactions, extracellular, closed by default: 14,15-DiHETE; cortisone; C12:0-Ethanolamide, Didecanoyl Ethanolamide; Dihomo-Gamma-Linolenoyl Ethanolamide; Docosahexaenoyl Ethanolamide; Docosatetraenoyl Ethanolamide (22:4, Delta 7, 10, 13, 16); Dodecanedioic Acid; (9E)-octadecenoylcarnitine; N-formimino-L-glutamate; methylmalonate; Heptadecanoyl Thanolamide (C17:0); Hexadecenoyl Ethanolamide, C16:1-Ethanolamide (Delta 9); Hexadecanediocacid; homogentisate; homocarnosine; Homocitrulline; hexanoyl-CoA; 20-COOH-LTB4; 20-OH-LTB4; Linoleoyl Ethanolamide; linoleic-carnitine; L-pipecolate; 1-Arachidonoyl Glycerol; 1-Linoleoylglycerol; 1-Oleoylglycerol; 1-Palmitoylglycerol; 1-Stearoylglycerol; (R)-mevalonate; inositol-1-phosphate; N-acetyl-L-aspartate; N-(omega)-hydroxyarginine; Oleoyl Ethanolamide; 1-Arachidonoylglycerophosphoinositol; 1-Palmitoylglycerophosphoinositol; 1-Stearoylglycerophosphoinositol; 2-Linoleoylglycerophosphocholine; 2-Oleoylglycerophosphocholine; 2-Palmitoylglycerophosphocholine; 2-Stearoylglycerophosphocholine; 1-Arachidonoyl-Glycero-3-Phosphocholine; 1-Docosahexaenoylglycerophosphocholine; 1-Eicosadienoylglycerophosphocholine (Delta 11,14); 1-Eicosatrienoylglycerophosphocholine (Delta 11, 14, 17); 1-Heptadecanoylglycerophosphocholine; 1-Linoleoylglycerophosphocholine (Delta 9,12); 1-Myristoylglycerophosphocholine; 1-Pentadecanoylglycerophosphocholine, Sn1-Lpc (15:0); 1-Octadeca-Trienoylglycerophosphocholine, Sn1-Lpc (18:3, Delta 9, 12, 15); 1-Octadeca-Trienoylglycerophosphocholine, Sn1-Lpc (18:3, Delta 6, 9, 12); 1-Nonadecanoylglycerophosphocholine, Sn1-Lpc (19:0); 1-Eicosenoylglycerophosphocholine (Delta 11) ,Sn1-Lpc (20:1); 1-Dihomo-Linolenoylglycerophosphocholine (20:3, Delta 8, 11, 14), Lysopc A C20:3; 1-Eicosatetraenoylglycerophosphocholine (Delta 8, 11, 14, 17), Sn1-Lpc (20:4); 1-Eicosapentenoylglycerophosphocholine (Delta 5, 8, 11, 14, 17), Sn1-Lpc (20:5); 1-Docosatetraenoylglycerophosphocholine (Delta 7, 10, 13, 16), Sn1-Lpc (22:4); 1-Docosapentenoylglycerophosphocholine (Delta 7, 10, 13, 16, 19), Sn1-Lpc (22:5)-W3; 1-Docosapentenoylglycerophosphocholine (Delta 4, 7, 10, 13, 16), Sn1-Lpc (22:5)-W6; 1-Docosahexenoylglycerophosphocholine (Delta 4, 7, 10, 13, 16, 19), Sn1-Lpc (22:6); 1-Lignocericylglycerophosphocholine (24:0), Lysopc A C24; Lysopc A C26:1 (Delta 5); Lysopc A C28:0; Lysopc A C28:1 (Delta 5); 1-Oleoylglycerophosphocholine (Delta 9); 1-Palmitoylglycerophosphocholine; 1-Palmitoleoylglycerophosphocholine (Delta 9); 1-Stearoylglycerophosphocholine; L-hydroxylysine; 1-Didecanoylglycerophosphoethanolamine (C12:0 Pe); 1-Tridecanoylglycerophosphoethanolamine (C13:0 Pe); 1-Myristoylglycerophosphoethanolamine (C14:0 Pe); 1-Pentadecanoylglycerophosphoethanolamine (C15:0 Pe); 1-Hexadecenoylglycerophosphoethanolamine (C16:1 Pe, Delta 9); 1-Heptadecanoylglycerophosphoethanolamine (C17:0 Pe); 1-Eicosatrienoylglycerophosphoethanolamine (Delta 11, 14, 17), Lpe (20:3); 1-Docosatetraenoyglycerophosphoethanolamine (22:4, Delta 7, 10, 13, 16); 1-Docosahexenoylglyceroethanolamine (Delta 4, 7, 10, 13, 16, 19), Lpe (22:6); 2-Linoleoylglycerophosphoethanolamine; 1-Arachidonoyl-Sn-Glycero-3-Phosphoethanolamine; 1-Dihomo-Linolenoylglycerophosphoethanolamine (20:3, Delta 8, 11, 14); 1-Linoleoylglycerophosphoethanolamine (Delta 9,12); Pentadecanoyl Thanolamide (C15:0); 1-Oleoylglycerophosphoethanolamine (Delta 9); 1-Palmitoylglycerophosphoethanolamine; 1-Stearoylglycerophosphoethanolamine; Palmitoylethanolamide; saccharopine; Sebacicacid; Sm (D18:0/24:1), Sphingomyelin; Sm (D18:1/14:0), Sphingomyelin; Sm (D18:1/15:0), Sphingomyelin; Sm (D18:1/16:0), Sphingomyelin; Sm (D18:1/16:1), Sphingomyelin; Sm (D18:1/17:0), Sphingomyelin; Sm (D18:1/18:0), Sphingomyelin; Sm (D18:1/18:1), Sphingomyelin; Sm (D18:1/20:0), Sphingomyelin; Sm (D18:1/20:1), Sphingomyelin; Sm (D18:1/21:0), Sphingomyelin; Sm (D18:1/22:0), Sphingomyelin; Sm (D18:1/22:1), Sphingomyelin; Sm (D18:1/23:0), Sphingomyelin; Sm (D18:0/24:0), Sphingomyelin; Sm (D18:0/25:0), Sphingomyelin; Stearoyl Ethanolamide; Suberic Acid; Cia-5,8, Tetradecadienoic Acid; C14:0-Ethanolamide, Tetradecanoyl Ethanolamide; threonate; N6,N6,N6-trimethyl-L-lysine; Tridecanoyl Thanolamide (C13:0); tetradecenoylcarnitine(5); thromboxane B2; urocanate; 10-HETE; 1-Vaccenoyl-Cholesterol, Cholesterol-Ester (18:1, Delta 11); 1-Linoleoyl-Cholesterol, Cholesterol-Ester (18:2, Delta 9, 12); 1-Gamma-Linolenoyl-Cholesterol, Cholesterol-Ester (18:3, Delta 6, 9, 12); Cholesteryl Arachidonate, Cholesterol-Ester (20:4, Delta 5,8,11,14); 1-Timnodnoyl-Cholesterol, Cholesterol-Ester (20:5, Delta 5,8,11,14,17); Cholesteryl Docosahexanoate, Cholesterol-Ester (22:6, Delta 4,7,10,13,16,19); Acetyl Isoleucine (Chemspider Id: 9964364); N-Acetylleucine; Acetylhomoserine; Phenylacetylglycine; 3-(3-Hydroxy-Phenyl)Propionate; 3-methoxytyramine; 5-aminolevulinate; D-Arabitol; N-acetyl-L-glutamate; allantoin; cis-gondoic acid; (8Z,11Z,14Z)-Eicosatrienoic Acid; lauric acid; Glycerol 2-Phosphate; glycolate; L-cysteate; OAA; phenylacetate; Phenyllactate; 3-phosphoserine; (9E)-tetradecenoic acid; 3-Hydroxycinnamic Acid; 3-Hydroxyphenylpropionic Acid (3-Hppa); hippurate; benzoate; P-Cresol; P-Cresol Sulfate; Indoxyl Sulfate; normetanephrine; 16alpha-hydroxyestrone.
Boundary reactions, extracellular, closed by default: retinal; maltotetraose; L-Prolinylglycine; dihydrobiopterin; tetrahydrobiopterin; Alanyl-Arginyl-Cysteine; Alanyl-Arginyl-Glycine; Alanyl-Asparaginyl-Leucine; Alanyl-Glycyl-Lysine; Alanyl-Histidyl-Alanine; Alanyl-Lysine-Threonine; Arginyl-Alanyl-Alanine; Arginyl-Alanine-Phenylalanine; Arginyl-Alanyl-Threonine; Arginyl-Arginine; Arginyl-Arginyl-Lysine; Arginyl-Arginyl-Metheonine; Arginyl-Cystinyl-Glycine; Arginyl-Cystinyl-Serine; Arginyl-Glutamyl-Glutamate; Arginyl-Glutamyl-Proline; Arginyl-Glycyl-Glycine; Arginyl-Histidyl-Threonine; Arginyl-Leucyl-Phenylalanine; Arginyl-Lysyl-Aspartate; Arginyl-Phenylalanine-Arginine; Arginyl-Prolyl-Methionine; Arginyl-Prolyl-Threonine; Arginyl-Seryl-Serine; Argtyrval; Arginyl-Valyl-Cysteine; Arginyl-Valyl-Tryptophan; Asparaginyl-Asparaginyl-Arginine; Asparaginyl-Cysteinyl-Cysteine; Asparaginyl-Methionyl-Proline; Asparaginyl-Phenylalanyl-Aspartate; Asparaginyl-Phenylalanyl-Cysteine; Asparaginyl-Tyrosyl-Glycine; Asparaginyl-Tyrosyl-Phenylalanine; Asparaginyl-Tyrosyl-Threonine; Asparaginyl-Alanyl-Arginine; Aspartyl-Asparaginyl-Glutamate; Aspartyl-Glutamate; Aspartyl-Glutamyl-Proline; Aspartyl-Glutamyl-Tryptophan; Aspartyl-Histidyl-Cysteine; Aspartyl-Histidyl-Proline; Aspartyl-Lysyl-Glutamate; Aspartyl-Lysyl-Histidine; Aspartyl-Methionyl-Aspartate; Aspartyl-Prolyl-Lysine; Aspartyl-Valyl-Asparagine; Cystyl-Asparaginyl-Methionine; Cystyl-Aspartyl-Phenylalanine; Cystyl-Cysteine; Cystyl-Glutaminyl-Methionine; Cystyl-Glutamyl-Histidine; Cystyl-Glutamyl-Tryptophan; Cystyl-Leucyl-Threonine; Cystyl-Seryl-Methionine; Cystyl-Tyrosyl-Asparagine; Glutaminyl-Asparaginyl-Glutamine; Glutaminyl-Histidyl-Histidine; Glutaminyl-Histidyl-Lysine; Glutaminyl-Lysyl-Lysine; Glutaminyl-Lysyl-Tryptophan; Glutaminyl-Prolyl-Glutamate; Glutaminyl-Tryptophanyl-Glutamate; Glutaminyl-Tyrosyl-Leucine; Glutaminyl-Arginyl-Leucine; Glutaminyl-Asparaginyl-Leucine; Glutamyl-Glutamate; Glutamyl-Isoleucyl-Lysine; Glutamyl-Leucine; Glutamyl-Methionine; Glutamyl-Methioninyl-Histidine; Glutamyl-Threonine; Glutamyl-Threonyl-Lysine; Glutamyl-Tryptophanyl-Alanine; Glycyl-Histidyl-Asparagine; Glycyl-Histidyl-Lysine; Glycyl-Lysyl-Cysteine; Glycyl-Lysyl-Phenylalanine; Glycyl-Tyrosyl-Lysine; Glycyl-Valyl-Histidine; Histidyl-Arginyl-Cysteine; Histidyl-Arginyl-Serine; Histidyl-Aspartate; Histidyl-Cystyl-Cysteine; Histidyl-Glutaminyl-Alanine; Histidyl-Glutamate; Histidyl-Glutamyl-Glutamine; Histidyl-Lysyl-Lysine; Histidyl-Histidyl-Lysine; Histidyl-Lysyl-Alanine; Histidyl-Lysyl-Glutamate; Histidyl-Lysyl-Isoleucine; Histidyl-Lysyl-Threonine; Histidyl-Lysyl-Valine; Histidyl-Methionine; Histidyl-Methionyl-Glutamine; Histidyl-Phenylalanyl-Arginine; Histidyl-Prolyl-Lysine; Histidyl-Tryptophanyl-Histidine; Isoleucyl-Arginyl-Isoleucine; Isoleucyl-Asparaginyl-Histidine; Isolecyl-Aspartate; Isolecyl-Glutaminyl-Glutamate; Isolecyl-Glycyl-Arginine; Isolecyl-Prolyl-Lysine; Isolecyl-Seryl-Arginine; Isolecyl-Tryptophanyl-Tyrosine; Leucyl-Alanyl-Arginine; Leucyl-Asparaginyl-Aspartate; Leucyl-Aspartyl-Lysine; Leucyl-Leucyl-Tryptophan; Leucyl-Proline; Leucyl-Prolyl-Arginine; Leucyl-Seryl-Tryptophan; Leucyl-Tryptophan; Leucyl-Tryptophanyl-Arginine; Leucyl-Tyrosyl-Tyrosine; Leucyl-Valine; Lysyl-Arginyl-Leucine; Lysyl-Cysteinyl-Histidine; Lysyl-Glutaminyl-Phenylalanine; Lysyl-Glutamyl-Glutamate; Lysyl-Lysyl-Lysine; Lysyl-Phenylalanyl-Isoleucine; Lysyl-Tryptophanyl-Arginine; Lysyl-Tyrosyl-Isoleucine; Lysyl-Valyl-Phenylalanine; Lysyl-Valyl-Tryptophan; Methionyl-Arginyl-Leucine; Methionyl-Asparaginyl-Tyrosine; Methionyl-Glutaminyl-Tyrosine; Methionyl-Glycyl-Arginine; Methionyl-Histidyl-Lysine; Methionyl-Methionyl-Isoleucine; Methionyl-Phenylalanyl-Arginine; Methionyl-Tryptophanyl-Phenylalanine; Phenylalanyl-Asparaginyl-Methionine; Phenylalanyl-Aspartate; Phenylalanyl-Glutaminyl-Phenylalanine; Phenylalanyl-Leucine; Phenylalanyl-Leucyl-Aspartate; Phenylalanyl-Leucyl-Histidine; Phenylalanyl-Lysyl-Alanine; Phenylalanyl-Lysyl-Proline; Phenylalanyl-Phenylalanine.
Boundary reactions, extracellular, closed by default: Phenylalanyl-Phenylalaninyl-Asparagine; Phenylalanyl-Phenylalaninyl-Threonine; Phenylalanyl-Prolyl-Arginine; Phenylalanyl-Seryl-Tryptophan; Phenylalanyl-Threonyl-Lysine; Phenylalanyl-Tryptophanyl-Leucine; Phenylalanyl-Tyrosine; Phenylalanyl-Tyrosinyl-Glutamine; Phenylalanyl-Tyrosinyl-Lysine; Prolyl-Arginyl-Aspartate; Prolyl-Arginyl-Cysteine; Prolyl-Asparaginyl-Cysteine; Prolyl-Cysteine; Prolyl-Glutaminyl-Proline; Prolyl-Glutamatsyl-Lysine; Prolyl-Histidine; Prolyl-Histidyl-Tyrosine; Prolyl-Leucyl-Arginine; Prolyl-Lysyl-Proline; Prolyl-Phenylalanine; Prolyl-Prolyl-Arginine; Prolyl-Prolyl-Proline; Prolyl-Tryptophanyl-Lysine; Prolyl-Tryptophanyl-Threonine; Prolyl-Valyl-Glutamine; Seryl-Arginyl-Alanine; Seryl-Arginyl-Tryptophan; Seryl-Cysteinyl-Arginine; Seryl-Glycyl-Glutamate; Seryl-Lysyl-Histidine; Seryl-Phenylalanyl-Lysine; Seryl-Tryptophanyl-Histidine; Threonyl-Arginyl-Tyrosine; Threonyl-Asparaginyl-Tyrosine; Threonyl-Glutaminyl-Glutamate; Threonyl-Glutaminyl-Tyrosine; Threonyl-Histidinyl-Histidine; Threonyl-Isoleucyl-Arginine; Threonyl-Methionyl-Arginine; Threonyl-Phenylalanyl-Arginine; Threonyl-Seryl-Arginine; Threonyl-Threonyl-Arginine; Threonyl-Tyrosyl-Methionine; Tryptophanyl-Alanyl-Proline; Tryptophanyl-Arginyl-Alanine; Tryptophanyl-Aspartyl-Aspartate; Tryptophanyl-Glutaminyl-Glutamine; Tryptophanyl-Glutamyl-Glycine; Tryptophanyl-Glutamyl-Leucine; Tryptophanyl-Glutamyl-Proline; Tryptophanyl-Glutamyl-Tyrosine; Tryptophanyl-Glycyl-Leucine; Tryptophanyl-Glycyl-Phenylalanine; Tryptophanyl-Glycyl-Valine; Tryptophanyl-Histidyl-Methionine; Tryptophanyl-Isoleucyl-Lysine; Tryptophanyl-Isoleucyl-Tryptophan; Tryptophanyl-Leucyl-Valine; Tryptophanyl-Lysine; Tryptophanyl-Methionyl-Arginine; Tryptophanyl-Methionyl-Valine; Tryptophanyl-Phenylalanine; Tryptophanyl-Prolyl-Glycine; Tryptophanyl-Prolyl-Leucine; Tryptophanyl-Prolyl-Valine; Tryptophanyl-Seryl-Tyrosine; Tryptophanyl-Threonyl-Glutamate; Tryptophanyl-Threonyl-Isoleucine; Tryptophanyl-Threonyl-Tyrosine; Tryptophanyl-Tyrosyl-Glutamine; Tryptophanyl-Tyrosyl-Tyrosine; Tryptophanyl-Valyl-Aspartate; Tyrosyl-Alanine; Tyrosyl-Alaninyl-Phenylalanine; Tyrosyl-Arginyl-Glutamate; Tyrosyl-Arginyl-Serine; Tyrosyl-Aspartyl-Arginine; Tyrosyl-Cysteinyl-Glycine; Tyrosyl-Cysteinyl-Threonine; Tyrosyl-Glutamate; Tyrosyl-Leucyl-Arginine; Tyrosyl-Phenylalanyl-Tyrosine; Tyrosyl-Threonine; Tyrosyl-Tryptophanyl-Phenylalanine; Tyrosyl-Tyrosine; Tyrosyl-Valyl-Methionine; Valyl-Arginyl-Glycine; Valyl-Histidyl-Asparagine; Valyl-Leucyl-Phenylalanine; Valyl-Lysyl-Tyrosine; Valyl-Phenylalanyl-Arginine; Valyl-Prolyl-Tryptophan; Valyl-Seryl-Arginine; Valyl-Tryptophanyl-Phenylalanine; Valyl-Tryptophanyl-Valine; Valyl-Valine; Tryptophanyl-Glycyl-Aspartate; SM pool; Hexanoate (N-C6:0); L-Homocystine; core 4; F1alpha; D-Galactosamine; glcnac-alpha-1,4-core 1; Menaquinone-10; Menaquinone-11; Menaquinone-7; Menaquinone-9; de-Fuc form of PA6 (wo peptide linkage); lipoamide; N-acetylgalactosamine; N-acetylneuraminate; creatine-phosphate; cis-aconitate; azelaic acid; phosphatidate-LD-TAG pool; O-methylhippurate; glycogenin G4G4; 3alpha,7alpha-dihydroxy-5beta-cholestanate; 3alpha,7alpha,12alpha-trihydroxy-5beta-cholestanate; 5beta-cholestane-3alpha,7alpha,26-triol; 7alpha-hydroxycholest-4-en-3-one; 7alpha,12alpha-dihydroxycholest-4-en-3-one; 7-Ketolithocholate; 2-oxobutyrate; Glutarate; D-gluconic acid; fumarate; Glycylleucine; Glycyl-Phenylalanine; Glycylproline; malate; PPi; indoleacetate; NH4+; galactitol; D-glucarate; glucuronate; maltohexaose; putrescine; spermidine; xanthine; 4-hydroxybenzoate; 3,4-dihydroxyphenylacetate; Menaquinone-8; Indole; Methanethiol; phenylpyruvate; tyramine; 2-hydroxyphenylacetate.
Boundary reactions, extracellular, closed by default: lanosterol; vanillylmandelate; glyoxalate; 2-methylbutyrylglycine; 3-methylcrotonoylglycine; isovalerylglycine; N-Acetyl-Tyrosine; Succinylacetone; Vanil-Lactate; N-Acetylvanilalanine; 2-Hydroxy-3-Methyl-Valerate; 2-Hydroxy-Isovalerate; 2-Methyl-3-Hydroxy-Butyrate; 2-Methyl-3-Hydroxy-Valerate; 3-Hydroxy-3-Methyl-Glutarate; 3-Methyl-Glutaconate; 3-Methyl-Glutarate; Propionyl-Glycine; Mevalonate-Lactone; Tiglyl Glycine; 3-Hydroxy-Glutarate; Glutaconate; 3-Hydroxyisovaleric Acid; 3-Hydroxy-Adipate; 3-Hydroxy-Sebacic Acid; 3-Hydoxy-Suberic Acid; 5-Hydroxyhexanoic Acid; 7-Hydroxy-Octanoate; Ethylmalonic Acid; Hexanoyl-Glycine; Methyl-Succinate; Suberyl-Glycine; 4-Hydroxy-Butyrate; 2-Hydroxy-Isocaproate; 2-Hydroxy-Glutarate; 7Z,10Z-Hexadecadienoic Acid; (Z,Z,Z)-7,10,13-Hexadecatrienoic Acid; Trans-Delta-2-Heptadecanoic Acid; Trans,Cis,Cis-2,11,14-Eicosatrienoic Acid; 5,8,11,14,17-Eicosapentenoic Acid; isobutyrylglycine; N-acetyl-L-cysteine; 4-coumarate; succinate semialdehyde; 15(R)-HEPE; ecgonine-methyl ester; 12-hydroxy-arachidonate; 18-hydroxy-arachidonate; squalene; 5-guanidino-2-oxopentanoate; 4-androstene-3,17-dione; dehydroepiandrosterone; 16alpha-hydroxydehydroepiandrosterone; 5alpha-androstane-3,17-dione; 5alpha-androstane-3alpha,17beta-diol; estrone; 2-hydroxyestrone; 2-hydroxyestradiol-17beta; 2-methoxyestrone; 2-methoxyestradiol-17beta; 21-hydroxyallopregnanolone; 11-deoxycortisol; 11-deoxycorticosterone; pregnenolone; allopregnanolone; 17alpha-hydroxyprogesterone; 17alpha-hydroxypregnenolone; 5alpha-pregnane-3,20-dione; cholesterol-ester-palm; pregnenolone sulfate; 17alpha-hydroxypregnenolone sulfate; 24-hydroxycholesterol; 26-hydroxycholesterol; 25-hydroxycholesterol; desmosterol; cholesterol-sulfate; 3-iodo-L-tyrosine; 3,5-diiodo-L-tyrosine; 13-cis-retinoate; 9-cis-retinoate; 2,5-dihydroxybenzoate; 3,4-dihydroxymandelate; formyl-N-acetyl-5-methoxykynurenamine; peroxynitrite; (18R)-HEPE; 5(S)-HEPE; 5,15-DiHETE; 15-deoxy-prostaglandin J2; 11-dehydro-thromboxane B2; 4-hydroxy-2-nonenal; homocysteine-thiolactone; gamma-glutamyl-cysteine; N8-acetylspermidine; 5-methoxytryptophol; melatonin; 6-hydroxymelatonin; tryptamine; picolinic acid; N-methylsalsolinol; salsolinol; uroporphyrin I; N-methylhistamine; porphobilinogen; 1,3-diaminopropane; methylamine; propane-1,2-diol; S-adenosylmethioninamine; L-xylulose; D-xylulose; malonic-dialdehyde; sphingosine; hexadecenoylcarnitine(9); imidazole-4-acetate; 5-hydroxytryptophol; 5,10-methylene-THF; protoporphyrin; aminoacetone; quinonoid dihydrobiopterin; sphinganine; selenomethionine; N1-acetylspermidine; calcitriol; pristanic acid; 12,13-hydroxyoctadec-9(z)-enoate; 9,10-hydroxyoctadec-12(Z)-enoate; fructose-1,6-bisphosphate; cocaine; 5-amino-2-oxopentanoic acid; Very Low Density Lipoprotein; Intermediate Density Lipoprotein; Low Density Lipoprotein; High Density Lipoprotein; apoB100; apoC1; apoC2; apoC3; apoE; Dopamine 4-O-Sulphate; Dopamine-4-O-Glucuronide; Dopamine-3-O-Glucuronide; 4-S-Glutathionyl-5,6-Dihydroxyindoline; 5-S-Cysteinyldopamine; 5-S-glutathionyl-dopamine; 6,7-dihydroxy-1,2,3,4-tetrahydroisoquinoline; 1,2-dehydrosalsolinol; GD3; glucosylceramide pool; GM3; CMP-N-acetylneuraminate; GD2.
Boundary reactions, extracellular, closed by default: GD1a; 3,4-Dihydroxyphenylethanol; 12-Dehydrocholic acid; 12-Oxodeoxycholic acid; 12oxo-3alpha,7alpha-Dihydroxy-5beta-cholan-24-oic acid; 3-Dehydrochenodeoxychollyc acid; 7oxo-3alpha-hydroxy-5beta-cholan-24-oic acid; 3-Dehydrocholic acid; 3oxo-7alpha,12alpha-Dihydroxy-5beta-cholan-24-oic acid; 3-dehydro-Deoxycholate; 3-dehydro-Lithocholate; 7-Dehydrochenodeoxycholic acid; 7oxo-3alpha-hydroxy-5beta-cholan-24-oic acid; 7-Dehydrocholic acid; 7-Oxodeoxycholic acid; 7oxo-3alpha,12alpha-Dihydroxy-5beta-cholan-24-oic acid; Cholic acid-24glucuronide, CA-24G; Cholic acid 3-sulfate; Chenodeoxycholic acid-24glucuronide, CDCA-24G; Chenodeoxycholic acid-3glucuronide, CDCA-3G; Coprostanol; Deoxycholic acid-24glucuronide, CDA-24G; Deoxycholic acid-3glucuronide, CDA-3G; Deoxycholic acid 3-sulfate; Glycocholic acid 3-sulfate; Glycochenodeoxycholic acid 3-sulfate; Glycodeoxycholic acid 3-sulfate; Glycoursodeoxycholic acid 3-sulfate; Hyocholic acid-24glucuronide, HCA-24G; Hyocholic acid-6glucuronide, HCA-6G; Hyodeoxycholic acid-24glucuronide, HDCA-24G; Hyodeoxycholic acid-6glucuronide, HDCA-6G; Hyocholic acid; gamma-Muricholate; Isochenodeoxycholic acid; 3beta,7alpha-Dihydroxy-5beta-cholanic acid; Isochenodeoxycholic acid; 3beta,7alpha,12alpha-Trihydroxy-5beta-cholanic acid; Lithocholic acid-24glucuronide, CDCA-24G; Lithocholic acid-3glucuronide, CDCA-3G; Lithocholic acid 3-sulfate; Taurocholic acid 3-sulfate; Taurochenodeoxycholic acid 3-sulfate; Taurodeoxycholic acid 3-sulfate; Taurohyocholic acid; N-(3alpha,6alpha,7alpha-Trihydroxy-5beta-cholan-24-oyl)taurine; Tauroursodeoxycholic acid 3-sulfate; Ursocholic acid; 3alpha,7beta,12alpha-Trihydroxy-5beta-cholan-24-oic acid; 3alpha,7beta,12alpha-Trihydroxy-5beta-cholanic acid; 7beta-Hydroxyisocholic acid; 7-Epicholic acid; Ursodeoxycholic acid 3-sulfate; 12-HT or M-VI, 12-hydroxy tacrolimus; 13,31-O-Didesmethyl-tacrolimus; 13-O-desmethyl tacrolimus, 13-DMT or M-I; 1,4-Dihydroxy-midazolam; 13,15-O-didesmethyl tacrolimus; 15,31-O-Didesmethyl-tacrolimus; 15-DMT or M-III, 15-O-desmethyl tacrolimus; 1-hydroxy S-ibuprofen; 1-hydroxy S-ibuprofen-glucuronide; 1'-OH-midazolam-glucuronide; 1'-OH-midazolam; 2-hydroxy-atorvastatin-acid / ortho-hydroxy-atorvastatin acid; 2-hydroxy-atorvastatin-acyl-glucuronide; 2-hydroxy-atorvastatin-lactone / ortho-hydroxy-atorvastatin lactone; 2-hydroxy-atorvastatin-lactone-glucuronide; 2-hydroxy-R-ibuprofen; 2-hydroxy-S-ibuprofen; 2-hydroxy S-ibuprofen-glucuronide; 31-DMT or M-II, 31-O-desmethyl tacrolimus; 3'-alpha,5'beta-dihydroxy-pravastatin / 3'-alpha5'beta6'beta-trihydroxy pravastatin; 3',5'-dihydrodiol-simvastatin-lactone form; 3-hydroxy R-ibuprofen; 3-hydroxy S-ibuprofen; 3-hydroxy S-ibuprofen-glucuronide; 3''-hydroxy-lovastatin acid form; 3'-S-hydroxy-pravastatin; 3'-S-hydroxy-pravastatin-tetranor; 3'-hydroxy-simvastatin-acid form; 3-alpha-iso-pravastatin; 3-hydroxy-acetaminophen; 4-beta-OH-gliclazide; 4-hydroxy-atorvastatin-acid / para-hydroxy-atorvastatin acid; 4-hydroxy-atorvastatin-lactone / para-hydroxy-atorvastatin lactone; 4-OH-midazolam-glucuronide; 4-OH-midazolam; 3-keto-5,6,-dihydroxy-pravastatin; 5,6-epoxy-3-alpha-iso-pravastatin; 5-hydroxy-fluvastatin; 5-hydroxy-fluvastatin-glucuronide; 6-alpha-OH-gliclazide; 6-beta-OH-gliclazide; 6-beta-OH-gliclazide-glucuronide; 6'-beta-carboxy-simvastatin-acid form; 6-epipravastatin; 6'-beta-hydroxy-lovastatin lactone form; 6'-beta-hydroxy-methyl-simvastatin-acid form; 6'-beta-hydroxy simvastatin acid; 6'-exomethylene-lovastatin-acid form; 6'-exomethylene-lovastatin lactone form; 6-hydroxy-fluvastatin; 6-hydroxy-fluvastatin-glucuronide; 7-alpha-OH-gliclazide; 7-beta-OH-gliclazide; 7-beta-OH-gliclazide-glucuronide; 7-hydroxy-3-alpha-iso-pravastatin; acetaminophen/paracetamol; Acetaminophen glucuronide; acetaminophen-glutathione-conjugate; allopurinol; AM19 (cyclosporine); AM1A4N (cyclosporine); AM1Ac (cyclosporine); AM1A (cyclosporine); AM1AL (cyclosporine); AM1c4N9 (cyclosporine); AM1c9 (cyclosporine); AM1c (cyclosporine); AM1c-glucuronide (cyclosporine); AM1 (cyclosporine); AM4N9 (cyclosporine); AM4N (cyclosporine); AM9 (cyclosporine); atorvastatin-acid; atorvastatin-lactone; R-carboxy ibuprofen; S-carboxy ibuprofen; S-carboxy ibuprofen glucuronide; carboxy-gliclazide; cerivastatin; cerivastatin-M1; cerivastatin-M23; cerivastatin-M24; cyclosporine; cyclosporine-sulphate; cysteine-conjugate-acetaminophen; deoxy-fluvastatin-dinor; N-desisopropyl-fluvastatin; dehydro-gliclazide; desacyl dehydro-pravastatin; 31-O-Desmethyl,19-Hydroxy,37, 39-Epoxy-tacrolimus; fluvastatin; des-isopropyl-dihydro-fluvastatin-tetranor; des-isopropyl-dihydro-fluvastatin-tetranor-glucuronide; glucuronide-conjugate of 3-methoxy-acetaminophen; Gliclazide; glucuronide-thiomethyl-acetaminophen conjugate; ibuprofen-R; ibuprofen-S; ibuprofen acyl glucuronide; 3'-hydroxy-iso-delta-4',5'-hydroxy acid form of lovastatin; Losartan-E3174/ losartan-M6; Losartan; Losartan-N1-glucuronide; Losartan-M1; Losartan-M2; Losartan-M4 (glucuronide derivative); Losartan-M5; Losartan-N2-glucuronide / Losartan-M7; lovastatin lactone form; Midazolam; Midazolam-glucuronide; acetaminophen-mercapturate-conjugate/N-acetyl-cysteine-acetaminophen.
Boundary reactions, extracellular, closed by default: Methyl-hydroxy-gliclazide; N-desmethyl-rosuvastatin; acid metabolite of nifedipine; lactone form of nifedipine; Nitropyridine metabolite of nifedipine; hydroxy metabolite of nifedipine; oxypurinol; oxypurinol-1-riboside; oxypurinol-7-riboside; des-isoproylpropionic-acid-fluvastatin; pitavastatin; pitavastatin-lactone; pitavastatin-M3; pravastatin; pravastatin glucuronide; rosuvastatin; rosuvastatin-5S-lactone; sulphate-conjugate-3-methoxy-acetaminophen; simvastatin lactone form; simvastatin dihydroxy acid form; sulphate-conjugate of thiomethyl-acetaminophen; sulphate-conjugate-acetaminophen; Tacrolimus; taurine conjugate of S-ibuprofen; threo-isomer of fluvastain; trans-lactone-fluvastatin; Torasemide; Torasemide-M1; Torasemide-M3; Torasemide-M5; triol metabolite of pravastatin; thiomethyl-sulphoxide-acetaminophen-glucuronide; thiomethyl-sulphoxide-acetaminophen-sulphate; 1-alpha,25-dihydroxyvitamin D2; 2-arachidonoylglycerol; TAG-chylomicron pool; 1,2-diacylglycerol-chylomicron pool; fatty acid-chylomicron pool; 1-acylglycerol-chylomicron pool; 1,2-diacylglycerol-VLDL pool; fatty acid-VLDL pool; 1-acylglycerol-VLDL pool; fatty acid-uptake pool; (10Z)-heptadecenoic acid; (11Z,14Z)-eicosadienoic acid; (11Z,14Z,17Z)-eicosatrienoic acid; (13Z)-eicosenoic acid; (13Z)-octadecenoic acid; (13Z,16Z)-docosadienoic acid; (7Z)-octadecenoic acid; (7Z)-tetradecenoic acid; 10,13,16,19-docosatetraenoic acid; 10,13,16-docosatriynoic acid; 12,15,18,21-tetracosatetraenoic acid; 13,16,19-docosatrienoic acid; 7-palmitoleic acid; 8,11-eicosadienoic acid; 9-eicosenoic acid; 9-heptadecylenic acid; cis-cetoleic acid; henicosanoic acid; mead acid; nonadecylic acid; physeteric acid; tricosanoic acid; tridecylic acid; ximenic acid; activation-ppara; bile-PC pool; carbonate; retinyl palmitate; Li+; guanidine; metformin; quinidine; Mg2+; Cu2+; cimetidine; biomass; 20-hydroxy-arachidonate; chenodiol; LacCer pool; Chylomicron Lipoprotein; steroids; xenobiotics; arachidonate derivatives; 1,2-diacylglycerol-LD-PC pool; N-formyl-L-glutamate; alpha-muricholic acid; beta-muricholic acid; dehydrocholic acid; tauro-alpha-muricholic acid; omega-muricholic acid; taurohyocholic acid; glycohyocholic acid; glycohyodeoxycholic acid; glycodehydrocholic acid; hyocholic acid; tauro-omega-muricholic acid; tauro-beta-muricholic acid; murideoxycholic acid; taurodehydrocholic acid; tauro-hyodeoxycholic acid.
Boundary reactions, extracellular, enters the system: glucose; linoleate; linolenate; histidine; isoleucine; leucine; lysine; methionine; phenylalanine; threonine; tryptophan; valine; H2O; O2; alanine; asparagine; glutamine; tyrosine; cysteine; arginine; glycine; proline; serine; aspartate; glutamate; Pi; sulfate; Fe2+; choline; biotin; riboflavin; pyridoxine; pantothenate; folate; alpha-tocopherol; gamma-tocopherol; thiamin; lipoic acid; aquacob(III)alamin; hypoxanthine; inositol; nicotinamide; retinoate; thymidine.